Reactions with no subsystem in an organism or community that the file does not name (part 8 of 14)
Subsystem of gmx (ericamanga/SoybeanSeedModel), a genome-scale metabolic model of an organism or community that the file does not name. It holds 2664 reactions and 6118 genes.

reaction | equation | compartment | EC | gene rule | PMID
2,5,7-trihydroxyflavanone 6C-glucoside dehydratase | 6C-glucosyl-2,5,7-trihydroxyflavanone → H+ + H2O + 6C-hexosyl chrysin | cytosol | - | - | -
wogonin 7-O-glucosyltransferase | UDP-alpha;-D-glucose + wogonin → H+ + UDP + wogonin 7-O-beta;-D-glucoside | cytosol | - | - | -
RXN-1442 | UDP-alpha;-D-glucose + indolylmethylthiohydroximate → UDP + indolylmethyl-desulfoglucosinolate | cytosol | - | GLYMA.01G036000 or GLYMA.02G029900 | -
RXN-15236 | UDP-alpha;-D-glucose + 7-deoxyloganetin → H+ + UDP + 7-deoxyloganin | cytosol | - | GLYMA.13G196400 or GLYMA.14G151500 or GLYMA.08G178300 or GLYMA.14G175400 or GLYMA.15G234700 or GLYMA.19G036100 or GLYMA.19G028000 or GLYMA.04G100500 or GLYMA.20G057500 or GLYMA.13G029500 or GLYMA.19G035800 or GLYMA.12G149400 or GLYMA.U025200 or GLYMA.14G175800 or GLYMA.13G051800 or GLYMA.14G175000 or GLYMA.04G188100 or GLYMA.15G054400 or GLYMA.19G038500 or GLYMA.18G265900 or GLYMA.06G241400 or GLYMA.19G036000 or GLYMA.08G244700 or GLYMA.18G266000 or GLYMA.14G198000 or GLYMA.06G102300 or GLYMA.01G033100 or GLYMA.15G051300 or GLYMA.13G029900 or GLYMA.15G054300 or GLYMA.13G090300 or GLYMA.15G054500 or GLYMA.08G178200 or GLYMA.14G175100 or GLYMA.02G194600 or GLYMA.13G058000 or GLYMA.03G091400 or GLYMA.08G243700 | -
(+)-secoisolariciresinol glucosyltransferase | UDP-alpha;-D-glucose + (+)-secoisolariciresinol → H+ + UDP + (+)-secoisolariciresinol monoglucoside | cytosol | - | GLYMA.19G025100 or GLYMA.13G061500 or GLYMA.13G173900 or GLYMA.13G061600 or GLYMA.19G025200 or GLYMA.18G247100 | -
(+)-secoisolariciresinol monoglucoside glucosyltransferase | UDP-alpha;-D-glucose + (+)-secoisolariciresinol monoglucoside → H+ + UDP + (+)-secoisolariciresinol diglucoside | cytosol | - | GLYMA.19G025100 or GLYMA.13G061500 or GLYMA.13G173900 or GLYMA.13G061600 or GLYMA.19G025200 or GLYMA.18G247100 | -
RXN-2208 | UDP-alpha;-D-glucose + 4-methylthiobutylhydroximate → H+ + UDP + 3-methylthiopropyl-desulfoglucosinolate | cytosol | - | GLYMA.01G036000 or GLYMA.02G029900 | -
RXN-4721 | UDP-alpha;-D-glucose + trans-zeatin → H+ + UDP + trans-zeatin-7-N-glucoside | cytosol | - | GLYMA.11G225600 or GLYMA.11G225500 | -
RXN-4722 | UDP-alpha;-D-glucose + trans-zeatin → H+ + UDP + trans-zeatin-9-N-glucoside | cytosol | - | GLYMA.11G225600 or GLYMA.11G225500 | -
RXN-4723 | UDP-alpha;-D-glucose + trans-zeatin → H+ + UDP + trans-zeatin-O-glucoside | cytosol | - | GLYMA.10G108400 or GLYMA.10G107900 or GLYMA.02G184200 or GLYMA.02G186000 or GLYMA.19G187200 or GLYMA.19G136700 or GLYMA.19G029300 or GLYMA.19G187600 or GLYMA.03G187000 or GLYMA.19G029500 or GLYMA.03G186900 or GLYMA.10G062200 or GLYMA.01G085400 or GLYMA.01G085700 or GLYMA.19G029700 or GLYMA.13G056600 or GLYMA.03G187500 or GLYMA.13G056800 or GLYMA.01G085800 or GLYMA.14G002500 or GLYMA.03G134500 or GLYMA.01G085600 or GLYMA.03G187700 | -
RXN-4736 | UDP-alpha;-D-glucose + trans-zeatin-O-glucoside → H+ + UDP + trans-zeatin-O-glucoside-7-N-glucoside | cytosol | - | GLYMA.11G225600 or GLYMA.11G225500 | -
RXN-4724 | UDP-alpha;-D-glucose + dihydrozeatin → H+ + UDP + dihydrozeatin-7-N-glucose | cytosol | - | - | -
RXN-4725 | UDP-alpha;-D-glucose + dihydrozeatin → H+ + UDP + dihydrozeatin-9-N-glucoside | cytosol | - | GLYMA.11G225600 or GLYMA.11G225500 | -
RXN-4737 | UDP-alpha;-D-glucose + dihydrozeatin-9-N-glucoside → H+ + UDP + dihydrozeatin-9-N-glucoside-O-glucoside | cytosol | - | GLYMA.19G187200 or GLYMA.19G029300 or GLYMA.19G187600 or GLYMA.03G187000 or GLYMA.19G029500 or GLYMA.03G186900 or GLYMA.10G062200 or GLYMA.01G085400 or GLYMA.01G085700 or GLYMA.19G029700 or GLYMA.13G056600 or GLYMA.03G187500 or GLYMA.13G056800 or GLYMA.01G085800 or GLYMA.14G002500 or GLYMA.01G085600 or GLYMA.03G187700 | -
RXN-4726 | UDP-alpha;-D-glucose + dihydrozeatin → H+ + UDP + dihydrozeatin-O-glucoside | cytosol | - | GLYMA.19G187200 or GLYMA.19G029300 or GLYMA.19G187600 or GLYMA.03G187000 or GLYMA.19G029500 or GLYMA.03G186900 or GLYMA.10G062200 or GLYMA.01G085400 or GLYMA.01G085700 or GLYMA.19G029700 or GLYMA.13G056600 or GLYMA.03G187500 or GLYMA.13G056800 or GLYMA.01G085800 or GLYMA.14G002500 or GLYMA.01G085600 or GLYMA.03G187700 | -
RXN-4727 | UDP-alpha;-D-glucose + N6-dimethylallyladenine → H+ + UDP + isopentenyladenine-7-N-glucoside | cytosol | - | GLYMA.11G225600 or GLYMA.11G225500 | -
RXN-4728 | UDP-alpha;-D-glucose + N6-dimethylallyladenine → H+ + UDP + isopentenyladenine-9-N-glucoside | cytosol | - | GLYMA.11G225600 or GLYMA.11G225500 | -
RXN-4729 | UDP-alpha;-D-glucose + benzyladenine → H+ + UDP + benzyladenine-7-N-glucoside | cytosol | - | GLYMA.11G225600 or GLYMA.11G225500 | -
RXN-4730 | UDP-alpha;-D-glucose + benzyladenine → H+ + UDP + benzyladenine-9-N-glucoside | cytosol | - | GLYMA.11G225600 or GLYMA.11G225500 | -
RXN-4731 | UDP-alpha;-D-glucose + kinetin → H+ + UDP + kinetin-7-N-glucoside | cytosol | - | GLYMA.11G225600 or GLYMA.11G225500 | -
RXN-4732 | UDP-alpha;-D-glucose + kinetin → H+ + UDP + kinetin-9-N-glucoside | cytosol | - | GLYMA.11G225600 or GLYMA.11G225500 | -
RXN-4733 | UDP-alpha;-D-glucose + cis-zeatin → H+ + UDP + cis-zeatin-7-N-glucoside | cytosol | - | GLYMA.11G225600 or GLYMA.11G225500 | -
RXN-4734 | UDP-alpha;-D-glucose + cis-zeatin → H+ + UDP + cis-zeatin-9-N-glucoside | cytosol | - | GLYMA.11G225600 or GLYMA.11G225500 | -
RXN-4735 | UDP-alpha;-D-glucose + cis-zeatin → H+ + UDP + cis-zeatin-O-glucoside | cytosol | - | GLYMA.19G187400 or GLYMA.18G274400 or GLYMA.03G187200 or GLYMA.19G187700 or GLYMA.10G062600 or GLYMA.19G187000 or GLYMA.03G187400 or GLYMA.19G187500 or GLYMA.19G187100 or GLYMA.10G062300 or GLYMA.19G187200 or GLYMA.16G073900 or GLYMA.19G029300 or GLYMA.19G187600 or GLYMA.03G187000 or GLYMA.19G029500 or GLYMA.03G186900 or GLYMA.10G062200 or GLYMA.01G085400 or GLYMA.01G085700 or GLYMA.19G029700 or GLYMA.13G056600 or GLYMA.03G187500 or GLYMA.13G056800 or GLYMA.01G085800 or GLYMA.14G002500 or GLYMA.01G085600 or GLYMA.03G187700 | -
RXN-10639 | alpha;-D-glucose 1-phosphate ⇌ beta;-D-glucose 1-phosphate | cytosol | - | - | -
BETA-PHOSPHOGLUCOMUTASE-RXN | beta;-D-glucose 1-phosphate → beta;-D-glucose 6-phosphate | cytosol | - | - | -
RXN66-532 | alpha;-D-glucose 1-phosphate ⇌ D-glucopyranose 6-phosphate | cytosol | - | GLYMA.03G042000 or GLYMA.05G237000 or GLYMA.08G044100 or GLYMA.20G018000 or GLYMA.10G210700 or GLYMA.20G179900 or GLYMA.03G046100 or GLYMA.10G241000 or GLYMA.20G153600 | -
MYO-INOSITOL-1-PHOSPHATE-SYNTHASE-RXN | D-glucopyranose 6-phosphate → 1D-myo-inositol 3-monophosphate | cytosol | - | GLYMA.18G018600 or GLYMA.05G180600 or GLYMA.08G138200 or GLYMA.11G238800 | -
RXN-13720 | D-glucopyranose 6-phosphate → beta;-D-fructofuranose 6-phosphate | cytosol | - | GLYMA.06G093100 or GLYMA.04G032600 or GLYMA.02G212600 or GLYMA.04G092400 or GLYMA.14G180500 or GLYMA.19G017200 or GLYMA.06G094300 or GLYMA.06G032500 | -
UTPHEXPURIDYLYLTRANS-RXN | H+ + UTP + alpha;-D-galactose 1-phosphate → UDP-alpha;-D-galactose + diphosphate | cytosol | - | GLYMA.16G153300 or GLYMA.06G118100 or GLYMA.04G245100 | -
RXN1F-775 | UDP-alpha;-D-glucose + cyanidin → UDP + cyanidin-3-O-beta;-D-glucoside | cytosol | - | - | -
cyanidin 3-O-glucoside 2-O"-xylosyltransferase | UDP-alpha;-D-xylose + cyanidin-3-O-beta;-D-glucoside → UDP + cyanidin 3-O-[2"-O-(xylosyl) glucoside | cytosol | - | GLYMA.06G235000 | -
RXN-8169 | UDP-alpha;-D-glucose + cyanidin-3-O-beta;-D-glucoside → H+ + UDP + cyanidin 3,5-di-O-beta;-D-glucoside | cytosol | - | - | -
RXN-8176 | UDP-alpha;-D-glucose + cyanidin-3-O-beta;-D-glucoside → H+ + UDP + cyanidin 3-O-sophoroside | cytosol | - | GLYMA.12G131900 or GLYMA.12G132500 or GLYMA.13G289100 or GLYMA.13G289200 or GLYMA.12G120200 or GLYMA.12G212700 or GLYMA.18G085800 or GLYMA.12G212600 or GLYMA.13G254700 or GLYMA.06G285700 or GLYMA.13G289000 or GLYMA.08G332500 | -
(+)-dihydrokaempferol 3',5'-hydroxylase | H+ + 2 NADPH + 2 oxygen + (+)-dihydrokaempferol → 2 NADP+ + 2 H2O + dihydromyricetin | cytosol | - | - | -
MALIC-NADP-RXN | NADP+ + (S)-malate → NADPH + CO2 + pyruvate | cytosol | - | GLYMA.18G124100 or GLYMA.05G227400 or GLYMA.01G008500 or GLYMA.08G201200 or GLYMA.08G034300 or GLYMA.16G077800 or GLYMA.04G086300 or GLYMA.13G354900 or GLYMA.06G087800 or GLYMA.15G204400 or GLYMA.07G015700 or GLYMA.18G261800 or GLYMA.15G241700 or GLYMA.15G019300 | -
RXN8J2-1 | (S)-malate + UDP-N-acetyl-alpha;-D-glucosamine → H+ + UDP + malyl-N-acetyl-D-glucosamine | cytosol | - | GLYMA.08G207600 or GLYMA.15G013400 or GLYMA.13G360500 or GLYMA.16G106900 or GLYMA.07G034500 | -
RXN_13408_c | NAD + (S)-malate → H+ + NADH + Oxaloacetate | cytosol | - | GLYMA.08G063800 or GLYMA.11G043900 or GLYMA.07G185400 or GLYMA.17G100600 or GLYMA.05G026300 | -
RXN-2541 | H+ + homogentisate + phytyl diphosphate → CO2 + diphosphate + 2-methyl-6-phytyl-1,4-benzoquinol | cytosol | - | GLYMA.13G097800 or GLYMA.17G061900 | -
RXN-2561 | 2-methyl-6-phytyl-1,4-benzoquinol → delta;-tocopherol | cytosol | - | GLYMA.04G082500 or GLYMA.06G084100 or GLYMA.04G082300 | -
RXN-2761 | H+ + all-trans-nonaprenyl diphosphate + homogentisate → CO2 + diphosphate + 2-methyl-6-all-trans-nonaprenyl-1,4-benzoquinol | cytosol | - | GLYMA.02G168000 or GLYMA.09G103500 or GLYMA.03G206500 or GLYMA.18G141100 or GLYMA.19G204100 or GLYMA.02G168400 | -
SPONTPRO-RXN | H+ + H2O + (S)-1-pyrroline-5-carboxylate ⇌ L-GLUTAMATE GAMMA-SEMIALDEHYDE c | cytosol | - | - | -
1.5.1.9-RXN | NAD + H2O + L-saccharopine → H+ + NADH + L-glutamate + (S)-2-amino-6-oxohexanoate | cytosol | - | GLYMA.13G115500 or GLYMA.17G044300 | -
ALLYSINE_DEHYDROG_RXN_c | NAD + H2O + (S)-2-amino-6-oxohexanoate → 2 H+ + NADH + CPD-468_c | cytosol | - | - | -
RXN-8173 | (S)-2-amino-6-oxohexanoate ⇌ H+ + H2O + (S)-2,3,4,5-tetrahydropiperidine-2-carboxylate | cytosol | - | - | -
CTPSYN-RXN | H2O + ATP + UTP + L-glutamine → 2 H+ + L-glutamate + phosphate + ADP + CTP | cytosol | - | GLYMA.15G266600 or GLYMA.02G014200 or GLYMA.15G217500 or GLYMA.16G096500 or GLYMA.08G232600 or GLYMA.08G161000 or GLYMA.10G014900 or GLYMA.08G264800 | -
2.7.7.14-RXN | H+ + phosphoryl-ethanolamine + CTP → diphosphate + CDP-ethanolamine | cytosol | - | GLYMA.18G220000 or GLYMA.09G270100 or GLYMA.08G028200 or GLYMA.05G221700 | -
CDPKIN-RXN | ATP + CDP ⇌ ADP + CTP | cytosol | - | GLYMA.05G045200 or GLYMA.07G115900 or GLYMA.03G109500 or GLYMA.17G127400 | -
CMP_biomass | CTP + RNA-processing-cost_c → diphosphate | cytosol | - | - | -
DOLICHOL-KINASE-RXN | CTP + a dolichol → H+ + CDP + a dolichyl phosphate | cytosol | - | GLYMA.12G177300 or GLYMA.13G323400 | -
Deoxycytidylate kinase | ATP + CMP ⇌ ADP + CDP | cytosol | - | GLYMA.03G102700 or GLYMA.07G121000 | -
RXN-12198 | H2O + CDP → H+ + phosphate + CMP | cytosol | - | - | -
RXN-11625 | CTP + (2E,6E)-farnesol → H+ + CDP + 2-trans,-6-trans-farnesyl monophosphate | cytosol | - | GLYMA.18G059900 | -
RXN-11626 | CTP + 2-trans,-6-trans-farnesyl monophosphate → (2E,6E)-farnesyl diphosphate + CDP | cytosol | - | - | -
RXN-11527 | (2E,6E)-farnesyl diphosphate → diphosphate + (+)-germacrene A | cytosol | - | - | -
RXN-8962 | H+ + NADPH + oxygen + (+)-germacrene A → NADP+ + H2O + germacra-1(10),4,11(13)-trien-12-ol | cytosol | - | GLYMA.07G089800 | -
RXN-12449 | 2 NADP+ + H2O + germacra-1(10),4,11(13)-trien-12-ol → 3 H+ + 2 NADPH + germacra-1(10),4,11(13)-trien-12-oate | cytosol | - | GLYMA.07G089800 | -
germacrene A acid 6-hydroxylase | H+ + NADPH + oxygen + germacra-1(10),4,11(13)-trien-12-oate → NADP+ + H2O + 6alpha;-hydroxy-germacra-1(10),4,11(13)-trien-12-oate | cytosol | - | GLYMA.17G125300 or GLYMA.09G186000 or GLYMA.07G089900 or GLYMA.05G042800 or GLYMA.03G031300 or GLYMA.08G040600 | -
RXN-15459 | H+ + 6alpha;-hydroxy-germacra-1(10),4,11(13)-trien-12-oate → H2O + (+)-costunolide | cytosol | - | - | -
parthenolide synthase | H+ + NADPH + oxygen + (+)-costunolide → NADP+ + H2O + parthenolide | cytosol | - | - | -
parthenolide 3-hydroxylase | H+ + NADPH + oxygen + parthenolide → NADP+ + H2O + 3beta;-hydroxyparthenolide | cytosol | - | GLYMA.07G194400 or GLYMA.07G194300 or GLYMA.16G195600 or GLYMA.09G142200 or GLYMA.09G142900 or GLYMA.09G260900 or GLYMA.16G195500 or GLYMA.13G181900 or GLYMA.09G142500 | -
costunolide 3-hydroxylase | H+ + NADPH + oxygen + (+)-costunolide → NADP+ + H2O + 3beta;-hydroxycostunolide | cytosol | - | GLYMA.07G194400 or GLYMA.07G194300 or GLYMA.16G195600 or GLYMA.09G142200 or GLYMA.09G142900 or GLYMA.09G260900 or GLYMA.16G195500 or GLYMA.13G181900 or GLYMA.09G142500 | -
germacrene A acid 8-hydroxylase | H+ + NADPH + oxygen + germacra-1(10),4,11(13)-trien-12-oate → NADP+ + H2O + 8beta;-hydroxy-germacra-1(10),4,11(13)-trien-12-oate | cytosol | - | - | -
RXN-8971 | 2 H+ + NADPH + oxygen + germacra-1(10),4,11(13)-trien-12-oate → NADP+ + 2 H2O + (+)-costunolide | cytosol | - | GLYMA.17G125300 or GLYMA.09G186000 or GLYMA.06G176100 or GLYMA.04G110400 or GLYMA.07G089900 or GLYMA.05G042800 or GLYMA.09G142300 or GLYMA.05G042500 or GLYMA.17G125400 or GLYMA.05G042600 or GLYMA.06G176200 or GLYMA.03G031300 or GLYMA.08G040600 | -
germacrene A alcohol dehydrogenase | NADP+ + germacra-1(10),4,11(13)-trien-12-ol → H+ + NADPH + germacra-1(10),4,11(13)-trien-12-al | cytosol | - | GLYMA.07G089800 | -
germacrene A alcohol dehydrogenase | NADP+ + H2O + germacra-1(10),4,11(13)-trien-12-al → 2 H+ + NADPH + germacra-1(10),4,11(13)-trien-12-oate | cytosol | - | GLYMA.07G089800 | -
RXN-11575 | H2O + (2E,6E)-farnesyl diphosphate → diphosphate + (3R,6E)-nerolidol | cytosol | - | - | -
RXN-8619 | H+ + NADPH + oxygen + (3R,6E)-nerolidol → NADP+ + 2 H2O + (3E)-4,8-dimethylnona-1,3,7-triene + but-1-en-3-one | cytosol | - | - | -
RXN-12293 | H+ + NADPH + but-1-en-3-one → NADP+ + butan-2-one | cytosol | - | - | -
RXN-13162 | H+ + NADPH + 2 (2E,6E)-farnesyl diphosphate → NADP+ + 2 diphosphate + squalene | cytosol | - | GLYMA.05G113900 or GLYMA.11G112000 or GLYMA.12G038200 | -
squalene synthase | NAD + diphosphate + squalene → H+ + NADH + presqualene diphosphate | cytosol | - | GLYMA.05G113900 or GLYMA.11G112000 or GLYMA.12G038200 | -
SQUALENE-MONOOXYGENASE-RXN | H+ + NADPH + oxygen + squalene → NADP+ + H2O + (3S)-2,3-epoxy-2,3-dihydrosqualene | cytosol | - | GLYMA.14G090400 or GLYMA.U038300 or GLYMA.15G061800 or GLYMA.13G253100 or GLYMA.04G048300 or GLYMA.04G048200 or GLYMA.07G185500 or GLYMA.04G048500 or GLYMA.06G049500 or GLYMA.08G063700 or GLYMA.18G118100 | -
CYCLOARTENOL-SYNTHASE-RXN | (3S)-2,3-epoxy-2,3-dihydrosqualene ⇌ cycloartenol | cytosol | - | GLYMA.01G001500 or GLYMA.15G223600 or GLYMA.01G001300 | -
lupeol synthase | (3S)-2,3-epoxy-2,3-dihydrosqualene ⇌ lupeol | cytosol | - | GLYMA.08G027000 or GLYMA.20G192700 | -
lupeol 28-monooxygenase | H+ + NADPH + oxygen + lupeol → NADP+ + H2O + betulin | cytosol | - | GLYMA.05G170400 or GLYMA.05G166900 or GLYMA.08G026900 or GLYMA.08G243600 or GLYMA.05G220500 or GLYMA.08G128600 | -
betulin dehydrogenase | H+ + NADPH + oxygen + betulin → NADP+ + 2 H2O + betulinic aldehyde | cytosol | - | GLYMA.05G170400 or GLYMA.05G166900 or GLYMA.08G026900 or GLYMA.08G243600 or GLYMA.05G220500 or GLYMA.08G128600 | -
betulinic aldehyde 28-monooxygenase | H+ + NADPH + oxygen + betulinic aldehyde → NADP+ + H2O + betulinate | cytosol | - | GLYMA.05G170400 or GLYMA.05G166900 or GLYMA.08G026900 or GLYMA.08G243600 or GLYMA.05G220500 or GLYMA.08G128600 | -
lupeol 28-oxidase | 3 H+ + 3 NADPH + 3 oxygen + lupeol → 3 NADP+ + 4 H2O + betulinate | cytosol | - | GLYMA.08G026900 or GLYMA.08G243600 or GLYMA.05G220500 or GLYMA.08G128600 | -
RXN-7570 | (3S)-2,3-epoxy-2,3-dihydrosqualene ⇌ beta;-amyrin | cytosol | - | GLYMA.07G001300 or GLYMA.15G101800 or GLYMA.08G225800 or GLYMA.03G121500 or GLYMA.03G121300 or GLYMA.15G065600 or GLYMA.03G121600 or GLYMA.09G109500 | -
RXN-12680 | 2 H+ + 2 NADPH + 2 oxygen + beta;-amyrin → 2 NADP+ + 3 H2O + 11-oxo-beta;-amyrin | cytosol | - | GLYMA.01G199800 | -
11-oxo-beta;-amyrin 30-monooxygenase | H+ + NADPH + oxygen + 11-oxo-beta;-amyrin → NADP+ + H2O + 30-hydroxy-11-oxo-beta;-amyrin | cytosol | - | GLYMA.13G261700 or GLYMA.15G243300 or GLYMA.13G261800 or GLYMA.15G244300 or GLYMA.15G243400 or GLYMA.13G262000 or GLYMA.15G245100 or GLYMA.06G227400 or GLYMA.03G226800 or GLYMA.08G238100 or GLYMA.06G227300 or GLYMA.06G238500 or GLYMA.13G277100 or GLYMA.13G262100 or GLYMA.15G245000 or GLYMA.15G245300 or GLYMA.15G244200 or GLYMA.15G243200 or GLYMA.09G102200 | -
30-hydroxy-11-oxo-beta;-amyrin dehydrogenase | H+ + NADPH + oxygen + 30-hydroxy-11-oxo-beta;-amyrin → NADP+ + 2 H2O + glycyrrhetaldehyde | cytosol | - | GLYMA.13G261700 or GLYMA.15G243300 or GLYMA.13G261800 or GLYMA.15G244300 or GLYMA.15G243400 or GLYMA.13G262000 or GLYMA.15G245100 or GLYMA.06G227400 or GLYMA.03G226800 or GLYMA.08G238100 or GLYMA.06G227300 or GLYMA.06G238500 or GLYMA.13G277100 or GLYMA.13G262100 or GLYMA.15G245000 or GLYMA.15G245300 or GLYMA.15G244200 or GLYMA.15G243200 or GLYMA.09G102200 | -
glycyrrhetaldehyde 30-monooxygenase | NADPH + oxygen + glycyrrhetaldehyde → NADP+ + H2O + glycyrrhetinate | cytosol | - | GLYMA.13G261700 or GLYMA.15G243300 or GLYMA.13G261800 or GLYMA.15G244300 or GLYMA.15G243400 or GLYMA.13G262000 or GLYMA.15G245100 or GLYMA.06G227400 or GLYMA.03G226800 or GLYMA.08G238100 or GLYMA.06G227300 or GLYMA.06G238500 or GLYMA.13G277100 or GLYMA.13G262100 or GLYMA.15G245000 or GLYMA.15G245300 or GLYMA.15G244200 or GLYMA.15G243200 or GLYMA.09G102200 | -
11-oxo-beta;-amyrin 30-oxidase | 2 H+ + 3 NADPH + 3 oxygen + 11-oxo-beta;-amyrin → 3 NADP+ + 4 H2O + glycyrrhetinate | cytosol | - | GLYMA.13G261700 or GLYMA.15G243300 or GLYMA.13G261800 or GLYMA.15G244300 or GLYMA.15G243400 or GLYMA.13G262000 or GLYMA.15G245100 or GLYMA.06G227400 or GLYMA.03G226800 or GLYMA.08G238100 or GLYMA.06G227300 or GLYMA.06G238500 or GLYMA.13G277100 or GLYMA.13G262100 or GLYMA.15G245000 or GLYMA.15G245300 or GLYMA.15G244200 or GLYMA.15G243200 or GLYMA.09G102200 | -
beta;-amyrin monooxygenase | H+ + NADPH + oxygen + beta;-amyrin → NADP+ + H2O + 11alpha;-hydroxy-beta;-amyrin | cytosol | - | GLYMA.01G199800 | -
11alpha;-hydroxy-beta;-amyrin dehydrogenase | H+ + NADPH + oxygen + 11alpha;-hydroxy-beta;-amyrin → NADP+ + 2 H2O + 11-oxo-beta;-amyrin | cytosol | - | GLYMA.01G199800 | -
beta;-amyrin 28-monooxygenase | H+ + NADPH + oxygen + beta;-amyrin → NADP+ + H2O + erythrodiol | cytosol | - | GLYMA.05G170400 or GLYMA.08G125000 or GLYMA.08G125100 or GLYMA.05G166900 or GLYMA.08G026900 or GLYMA.08G243600 or GLYMA.05G220500 or GLYMA.08G128600 or GLYMA.18G265600 | -
erythrodiol dehydrogenase | H+ + NADPH + oxygen + erythrodiol → NADP+ + 2 H2O + oleanolic aldehyde | cytosol | - | GLYMA.05G170400 or GLYMA.08G125000 or GLYMA.08G125100 or GLYMA.05G166900 or GLYMA.08G026900 or GLYMA.08G243600 or GLYMA.05G220500 or GLYMA.08G128600 or GLYMA.18G265600 | -
oleanolic aldehyde 28-monooxygenase | NADPH + oxygen + oleanolic aldehyde → NADP+ + H2O + oleanolate | cytosol | - | GLYMA.05G170400 or GLYMA.08G125000 or GLYMA.08G125100 or GLYMA.05G166900 or GLYMA.08G026900 or GLYMA.08G243600 or GLYMA.05G220500 or GLYMA.08G128600 or GLYMA.18G265600 | -
beta;-amyrin 28-oxidase | 2 H+ + 3 NADPH + 3 oxygen + beta;-amyrin → 3 NADP+ + 4 H2O + oleanolate | cytosol | - | GLYMA.05G170400 or GLYMA.08G125000 or GLYMA.08G125100 or GLYMA.05G166900 or GLYMA.08G026900 or GLYMA.08G243600 or GLYMA.05G220500 or GLYMA.08G128600 or GLYMA.18G265600 | -
RXN-8083 | H+ + NADPH + oxygen + beta;-amyrin → NADP+ + H2O + sophoradiol | cytosol | - | - | -
RXN66_281_NADP_c | NADP+ + diphosphate + squalene → H+ + NADPH + presqualene diphosphate | cytosol | - | GLYMA.05G113900 or GLYMA.11G112000 or GLYMA.12G038200 | -
RXN-13162 | H+ + NADH + 2 (2E,6E)-farnesyl diphosphate → NAD + 2 diphosphate + squalene | cytosol | - | GLYMA.05G113900 or GLYMA.11G112000 or GLYMA.12G038200 | -
RXN-8416 | (2E,6E)-farnesyl diphosphate → diphosphate + alpha;-copaene | cytosol | - | GLYMA.12G138800 | -
RXN-8422 | (2E,6E)-farnesyl diphosphate → diphosphate + (E)-beta;-farnesene | cytosol | - | GLYMA.12G179500 | -
RXN-8553 | (2E,6E)-farnesyl diphosphate → diphosphate + (E,E)-germacrene B | cytosol | - | - | -
RXN-8561 | (2E,6E)-farnesyl diphosphate → diphosphate + germacrene C | cytosol | - | - | -
RXN-8562 | (2E,6E)-farnesyl diphosphate → diphosphate + (-)-germacrene D | cytosol | - | GLYMA.12G216200 or GLYMA.13G285100 or GLYMA.U032900 or GLYMA.13G285200 or GLYMA.12G138600 or GLYMA.12G140600 or GLYMA.12G138100 or GLYMA.13G099100 | -
RXN-8574 | (2E,6E)-farnesyl diphosphate → diphosphate + (E,E)-alpha;-farnesene | cytosol | - | GLYMA.13G183600 or GLYMA.07G192800 or GLYMA.06G291800 or GLYMA.13G321100 or GLYMA.12G179500 | -
RXN-8616 | H2O + (2E,6E)-farnesyl diphosphate → diphosphate + (3S,6E)-nerolidol | cytosol | - | GLYMA.08G061600 or GLYMA.07G187700 or GLYMA.07G187600 or GLYMA.13G250400 | -
RXN-11911 | H+ + NADPH + oxygen + (3S,6E)-nerolidol → NADP+ + 2 H2O + (3E)-4,8-dimethylnona-1,3,7-triene + but-1-en-3-one | cytosol | - | - | -
RXN-8648 | H2O + (2E,6E)-farnesyl diphosphate → diphosphate + (1E,4S,5E,7R)-germacra-1(10),5-dien-11-ol | cytosol | - | GLYMA.13G099100 or GLYMA.12G140600 or GLYMA.12G138600 or GLYMA.12G138100 or GLYMA.13G285200 | -
RXN-8931 | (2E,6E)-farnesyl diphosphate → diphosphate + (Z,E)-alpha;-farnesene | cytosol | - | GLYMA.12G179500 | -
RXN-8939 | (2E,6E)-farnesyl diphosphate → diphosphate + (+)-germacrene D | cytosol | - | - | -
RXN-8992 | (2E,6E)-farnesyl diphosphate + 5 DELTA3-ISOPENTENYL-PP_c → 5 diphosphate + all-trans-octaprenyl diphosphate | cytosol | - | GLYMA.13G262200 or GLYMA.15G243100 | -
TRANS-HEXAPRENYLTRANSTRANSFERASE-RXN | (2E,6E)-farnesyl diphosphate + 4 DELTA3-ISOPENTENYL-PP_c → 4 diphosphate + all-trans-heptaprenyl diphosphate | cytosol | - | GLYMA.02G226200 or GLYMA.14G193000 or GLYMA.14G193100 or GLYMA.13G262200 or GLYMA.15G243100 | -
TRANS-PENTAPRENYLTRANSFERASE-RXN | (2E,6E)-farnesyl diphosphate + 3 DELTA3-ISOPENTENYL-PP_c → 3 diphosphate + all-trans-hexaprenyl diphosphate | cytosol | - | GLYMA.13G262200 or GLYMA.15G243100 | -
RXN_12263_c | 2 (2E,6E)-farnesyl diphosphate → presqualene diphosphate + diphosphate | cytosol | - | GLYMA.11G112000 or GLYMA.12G038200 or GLYMA.05G113900 or GLYMA.11G112000 or GLYMA.12G038200 | -
RXN-12195 | H2O + CTP → H+ + phosphate + CDP | cytosol | - | GLYMA.01G158800 | -
RXN-12200 | 2 H2O + CTP → 2 H+ + 2 phosphate + CMP | cytosol | - | - | -
RXN-7683 | CTP + phytol → H+ + CDP + phytyl monophosphate | cytosol | - | GLYMA.10G200500 or GLYMA.20G190100 | -
RXN0-383 | H2O + CTP → H+ + diphosphate + CMP | cytosol | - | GLYMA.06G197800 or GLYMA.05G023900 or GLYMA.05G101400 or GLYMA.03G089400 or GLYMA.U013500 | -
RXNQT-4386 | H+ + CTP + dipalmitoyl phosphatidate → diphosphate + CDP-1,2-dipalmitoylglycerol | cytosol | - | GLYMA.11G161400 or GLYMA.18G055100 | -
RXNQT-4387 | H+ + CTP + 1-18:1-2-18:1-phosphatidate → diphosphate + CDP-1-18:1(9Z)-2-18:1(9Z)-glycerol | cytosol | - | GLYMA.11G161400 or GLYMA.18G055100 | -
GLUTAMIN-RXN | H2O + L-glutamine → L-glutamate + ammonium | cytosol | - | GLYMA.13G328600 or GLYMA.15G045100 or GLYMA.03G128300 or GLYMA.19G130800 or GLYMA.16G089200 or GLYMA.20G025400 or GLYMA.09G131000 or GLYMA.20G057200 or GLYMA.04G171000 or GLYMA.01G116100 or GLYMA.01G112800 or GLYMA.05G188500 or GLYMA.13G225000 or GLYMA.11G171400 or GLYMA.06G150000 or GLYMA.15G087200 or GLYMA.03G060100 or GLYMA.11G240200 or GLYMA.04G216000 or GLYMA.20G148800 or GLYMA.18G017200 or GLYMA.11G170300 or GLYMA.18G061100 or GLYMA.14G195000 or GLYMA.02G228100 | -
GMP-SYN-GLUT-RXN | H2O + ATP + L-glutamine + XMP → 2 H+ + L-glutamate + diphosphate + GMP + AMP | cytosol | - | GLYMA.08G015000 or GLYMA.05G208400 | -
GUANYL-KIN-RXN | ATP + GMP → ADP + GDP | cytosol | - | GLYMA.08G237000 or GLYMA.19G141200 or GLYMA.10G100800 or GLYMA.13G210400 or GLYMA.03G138200 or GLYMA.02G182400 or GLYMA.15G102400 | -
GMP 5'-nucleotidase | H2O + GMP → phosphate + guanosine | cytosol | - | GLYMA.17G250700 or GLYMA.06G031900 | -
GUANOSINE-DEAMINASE-RXN | H+ + H2O + guanosine → ammonium + xanthosine | cytosol | - | - | -
RXN-7596 | S-adenosyl-L-methionine + xanthosine → H+ + S-adenosyl-L-homocysteine + 7-methylxanthosine | cytosol | - | GLYMA.09G254200 or GLYMA.09G253900 or GLYMA.04G010900 or GLYMA.18G238900 or GLYMA.03G042300 or GLYMA.18G239100 or GLYMA.18G239000 or GLYMA.09G254000 | -
RXN0-363 | H2O + xanthosine → D-ribofuranose + xanthine | cytosol | - | GLYMA.03G193800 or GLYMA.19G193700 or GLYMA.04G126900 | -
xanthosine phosphorylase | phosphate + xanthosine → alpha;-D-ribose-1-phosphate + xanthine | cytosol | - | - | -
GUANOSINEKIN-RXN | ATP + guanosine → H+ + ADP + GMP | cytosol | - | - | -
guanosine hydrolase | H2O + guanosine → D-ribofuranose + guanine | cytosol | - | - | -
GUANINE-DEAMINASE-RXN | H+ + H2O + guanine → ammonium + xanthine | cytosol | - | GLYMA.08G151200 or GLYMA.04G156500 or GLYMA.17G042400 or GLYMA.13G117500 or GLYMA.09G080100 or GLYMA.15G186100 or GLYMA.10G160200 or GLYMA.20G228200 | -
GUANPRIBOSYLTRAN-RXN | 5-phospho-alpha;-D-ribose 1-diphosphate + guanine → diphosphate + GMP | cytosol | - | GLYMA.10G220400 or GLYMA.20G171100 | -
guanosine phosphorylase | phosphate + guanosine → alpha;-D-ribose-1-phosphate + guanine | cytosol | - | - | -
NAD-SYNTH-GLN-RXN | H2O + ATP + L-glutamine + nicotinate adenine dinucleotide → NAD + H+ + L-glutamate + diphosphate + AMP | cytosol | - | GLYMA.05G219500 or GLYMA.08G025800 | -
MERCAPYSTRANS-RXN | hydrogen cyanide + 3-mercaptopyruvate → H+ + pyruvate + thiocyanate | cytosol | - | GLYMA.08G167100 or GLYMA.15G260300 | -
THIOSULFATE-SULFURTRANSFERASE-RXN | hydrogen cyanide + thiosulfate → 2 H+ + Sulfite + thiocyanate | cytosol | - | GLYMA.02G047000 or GLYMA.11G082300 or GLYMA.16G126500 or GLYMA.01G161500 or GLYMA.08G167100 or GLYMA.15G260300 | -
UREASE-RXN | 2 H+ + H2O + urea → CO2 + 2 ammonium | cytosol | - | GLYMA.08G103000 or GLYMA.11G248700 or GLYMA.05G146000 | -
AGMATINE-DEIMINASE-RXN | H2O + agmatine → ammonium + N-carbamoylputrescine | cytosol | - | GLYMA.17G083400 | -
N-CARBAMOYLPUTRESCINE-AMIDASE-RXN | 2 H+ + H2O + N-carbamoylputrescine → CO2 + ammonium + putrescine | cytosol | - | GLYMA.12G185700 or GLYMA.08G074800 or GLYMA.13G315800 | -
ARGININE--TRNA-LIGASE-RXN | H+ + ATP + L-arginine + tRNAarg → diphosphate + AMP + L-arginyl-tRNAarg | cytosol | - | GLYMA.10G102900 or GLYMA.01G006400 or GLYMA.01G006100 or GLYMA.07G125400 or GLYMA.10G102800 | -
pARG_biomass | L-arginyl-tRNAarg + Protein-polymerisation-cost_c + Protein-processing-cost_c + Protein-tranlocation-cost_c → tRNAarg | cytosol | - | - | -
RXN-13564 | 2 H+ + 2 NADPH + 2 oxygen + 2 L-arginine → 2 NADP+ + 2 H2O + 2 Nomega;-hydroxy-L-arginine | cytosol | - | GLYMA.19G133900 or GLYMA.11G101800 or GLYMA.03G132000 or GLYMA.09G224600 or GLYMA.12G012400 | -
RXN-13565 | NADPH + 2 oxygen + 2 Nomega;-hydroxy-L-arginine → H+ + NADP+ + 2 H2O + 2 L-citrulline + 2 nitric oxide | cytosol | - | GLYMA.19G133900 or GLYMA.11G101800 or GLYMA.03G132000 or GLYMA.09G224600 or GLYMA.12G012400 | -
TRYPTOPHAN--TRNA-LIGASE-RXN | H+ + ATP + L-Tryptophan + TRP-tRNAs_c → diphosphate + AMP + L-tryptophanyl-tRNAtrp | cytosol | - | GLYMA.03G108900 or GLYMA.04G086500 or GLYMA.13G008200 or GLYMA.06G088000 | -
pTRP_biomass | Protein-polymerisation-cost_c + Protein-processing-cost_c + Protein-tranlocation-cost_c + L-tryptophanyl-tRNAtrp → TRP-tRNAs_c | cytosol | - | - | -
TRYPTOPHAN-AMINOTRANSFERASE-RXN | 2-oxoglutarate + L-Tryptophan → L-glutamate + indole-3-pyruvate | cytosol | - | GLYMA.17G086500 or GLYMA.02G037600 or GLYMA.06G179000 or GLYMA.05G040400 or GLYMA.04G186700 or GLYMA.01G027400 | -
RXNQT-4366 | H2O + 1-O-methylsalicylate → H+ + salicylate + methanol | cytosol | - | GLYMA.02G063300 or GLYMA.02G063400 or GLYMA.02G063500 or GLYMA.16G145200 or GLYMA.02G062900 or GLYMA.02G063100 or GLYMA.16G145100 or GLYMA.02G063000 or GLYMA.02G063200 | -
1.2.7.1-Pyruvic-ferredoxin-oxidoredutase | NAD+ + coenzyme A + 2-OXOBUTANOATE_m → NADH + CO2 + propanoyl-CoA | mitochondrion | - | - | -
1_5_1_20_RXN_c | H+ + NADH + METHYLENE-THF_c → NAD + 5-METHYL-THF_c | cytosol | - | GLYMA.06G325300 or GLYMA.04G256100 | -
1.5.1.25-RXN | NADP+ + thiomorpholine-3-carboxylate → 2 H+ + NADPH + 3,4-dehydrothiomorpholine-3-carboxylate | cytosol | - | GLYMA.20G163100 or GLYMA.10G230300 | -
1.5.1.25-RXN | NAD + thiomorpholine-3-carboxylate → 2 H+ + NADH + 3,4-dehydrothiomorpholine-3-carboxylate | cytosol | - | GLYMA.20G163100 or GLYMA.10G230300 | -
1.8.3.5-RXN | oxygen + H2O + S-prenyl-L-cysteine → hydrogen peroxide + L-cysteine + 3-methyl-2-butenal | cytosol | - | GLYMA.06G155700 | -
12-ALPHA-L-FUCOSIDASE-RXN | H2O + methyl-2-alpha;-L-fucopyranosyl-beta;-D-galactoside → methyl-beta;-D-galactoside + L-fucopyranose | cytosol | - | GLYMA.10G260800 or GLYMA.20G130400 or GLYMA.01G243600 or GLYMA.10G260900 or GLYMA.04G112000 | -
FUCOKINASE-RXN | L-fucopyranose + ATP → H+ + ADP + beta;-L-fucose 1-phosphate | cytosol | - | GLYMA.19G257700 or GLYMA.03G259000 | -
RXN-14813 | aldehydo-L-fucose ⇌ L-fucopyranose | cytosol | - | - | -
2-CARBOXY-D-ARABINITOL-1-PHOSPHATASE-RXN | H2O + 2-carboxy-D-arabinitol 1-phosphate → 2-carboxy-D-arabinitol + phosphate | cytosol | - | GLYMA.12G085900 or GLYMA.11G188800 or GLYMA.15G073900 or GLYMA.13G239400 | -
2-HYDROXYBIPHENYL-3-MONOOXYGENASE-RXN | H+ + NADH + oxygen + 2-hydroxybiphenyl → NAD + H2O + biphenyl-2, 3-diol | cytosol | - | GLYMA.11G248400 or GLYMA.18G008800 | -
2_KETO_ADIPATE_DEHYDROG_RXN_m | NAD+ + coenzyme A + 2K-ADIPATE_m → NADH + CO2 + GLUTARYL-COA_m | mitochondrion | - | - | -
GLUTARYL_COA_DEHYDROG_RXN_m | H+ + GLUTARYL-COA_m + FAD → FADH2 + GLUTACONYL-COA_m | mitochondrion | - | - | -
2-OCTAPRENYLPHENOL-HYDROX-RXN | H+ + NADPH + oxygen + 2-octaprenylphenol → NADP+ + H2O + 3-(all-trans-octaprenyl)benzene-1,2-diol | cytosol | - | GLYMA.08G345200 | -
inositol-polyphosphate multikinase | ATP + D-myo-inositol (1,4,5)-trisphosphate → H+ + ADP + D-myo-inositol (1,4,5,6)-tetrakisphosphate | cytosol | - | GLYMA.12G240900 | -
inositol-polyphosphate multikinase | ATP + D-myo-inositol (1,4,5,6)-tetrakisphosphate → H+ + ADP + D-myo-inositol 1,3,4,5,6-pentakisphosphate | cytosol | - | GLYMA.12G240900 | -
RXN-7182 | ATP + D-myo-inositol (1,4,5,6)-tetrakisphosphate → H+ + ADP + D-myo-inositol (1,2,4,5,6)-pentakisphosphate | cytosol | - | GLYMA.04G030000 or GLYMA.14G072200 or GLYMA.06G030100 | -
23-DIMETHYLMALATE-LYASE-RXN | (2R,3S)-2,3-dimethylmalate → pyruvate + propanoate | cytosol | - | GLYMA.18G299700 or GLYMA.08G362200 | -
PROPIONATE--COA-LIGASE-RXN | coenzyme A + ATP + propanoate → diphosphate + AMP + propanoyl-CoA | cytosol | - | - | -
acrylyl-CoA reductase (NADH) | NAD + propanoyl-CoA → H+ + NADH + acryloyl-CoA | cytosol | - | GLYMA.06G270300 or GLYMA.10G187300 or GLYMA.20G203200 or GLYMA.12G134400 | -
3-HYDROXYBENZOATE-6-MONOOXYGENASE-RXN | H+ + NADH + oxygen + 3-hydroxybenzoate → NAD + H2O + gentisate | cytosol | - | GLYMA.14G127300 or GLYMA.10G282300 | -
3-HYDROXYPROPIONATE-DEHYDROGENASE-RXN | NAD + 3-HYDROXY-PROPIONATE_c → H+ + NADH + malonate semialdehyde | cytosol | - | - | -
3-OXOACYL-ACP-REDUCT-RXN | NADP+ + a (3R)-3-hydroxyacyl-[acyl-carrier protein] → H+ + NADPH + a 3-oxoacyl-[acp] | cytosol | - | GLYMA.18G009200 or GLYMA.03G006500 or GLYMA.09G143100 or GLYMA.08G102100 or GLYMA.11G248000 or GLYMA.02G159200 or GLYMA.02G157200 | -
3-OXOADIPATE-ENOL-LACTONASE-RXN | H2O + 3-oxoadipate enol lactone → H+ + 3-oxoadipate | cytosol | - | GLYMA.06G083100 | -
3-OXOLAURATE-DECARBOXYLASE-RXN | H+ + 3-oxo-dodecanoate → CO2 + 2-undecanone | cytosol | - | GLYMA.07G117900 or GLYMA.07G118000 or GLYMA.11G059500 or GLYMA.01G182700 or GLYMA.11G059400 or GLYMA.01G181300 | -
3.1.1.78-RXN | H2O + polyneuridine aldehyde → CO2 + 16-epivellosimine + methanol | cytosol | - | GLYMA.05G083600 or GLYMA.02G063600 | -
RXN-8225 | 16-epivellosimine ⇌ vellosimine | cytosol | - | - | -
3.1.2.14-RXN | H2O + an oleoyl-[acp] → H+ + a holo-[acyl-carrier protein] + oleate | cytosol | - | GLYMA.08G349200 or GLYMA.17G120400 or GLYMA.06G168000 or GLYMA.05G012300 or GLYMA.04G151600 or GLYMA.06G168100 or GLYMA.06G211300 or GLYMA.04G197400 or GLYMA.20G122900 or GLYMA.04G197500 or GLYMA.10G268200 or GLYMA.18G167300 | -
oleate omega;-hydroxylase | H+ + NADPH + oxygen + oleate → NADP+ + H2O + 18-hydroxyoleate | cytosol | - | GLYMA.14G192500 or GLYMA.11G175900 or GLYMA.03G008100 or GLYMA.07G069500 or GLYMA.03G129200 or GLYMA.11G212000 or GLYMA.10G068500 or GLYMA.11G185700 or GLYMA.03G193500 or GLYMA.12G087200 | -
RXN-2121 | NADP+ + 18-hydroxyoleate → H+ + NADPH + 18-oxo-oleate | cytosol | - | GLYMA.U040400 or GLYMA.17G132100 or GLYMA.11G026800 or GLYMA.07G009900 or GLYMA.01G048900 or GLYMA.01G048800 or GLYMA.05G050100 or GLYMA.10G239800 or GLYMA.20G154800 or GLYMA.08G193100 or GLYMA.U040500 or GLYMA.13G350300 or GLYMA.02G108400 or GLYMA.15G024200 | -
RXN-2122 | NADP+ + H2O + 18-oxo-oleate → 2 H+ + NADPH + alpha;,omega;-9Z-octadecenedioate | cytosol | - | - | -
RXN-9644 | coenzyme A + ATP + oleate → diphosphate + AMP + oleoyl-CoA | cytosol | - | GLYMA.11G017900 or GLYMA.01G225200 or GLYMA.05G216600 or GLYMA.10G010800 or GLYMA.13G010100 or GLYMA.12G146300 or GLYMA.03G221400 or GLYMA.11G122500 or GLYMA.20G060100 or GLYMA.19G059400 or GLYMA.14G149700 or GLYMA.13G079900 or GLYMA.07G161900 or GLYMA.07G116200 or GLYMA.12G047400 or GLYMA.03G092900 or GLYMA.08G022400 or GLYMA.06G112900 or GLYMA.20G143900 or GLYMA.20G060300 or GLYMA.19G218300 or GLYMA.15G220900 or GLYMA.20G007900 or GLYMA.05G087900 or GLYMA.02G010300 or GLYMA.10G249700 or GLYMA.10G092900 | -
3.1.2.21-RXN | H2O + a dodecanoyl-[acp] → H+ + a holo-[acyl-carrier protein] + laurate | cytosol | - | - | -
laurate hydroxylase | H+ + NADPH + oxygen + laurate → NADP+ + H2O + omega;-hydroxylaurate | cytosol | - | GLYMA.12G160400 | -
RXN-11336 | H+ + NADH + oxygen + laurate → NAD + H2O + omega;-hydroxylaurate | cytosol | - | - | -
RXN-11340 | H+ + NADPH + oxygen + laurate → NADP+ + H2O + omega;-1 laurate | cytosol | - | GLYMA.03G189900 or GLYMA.10G296400 | -
3.1.3.56-RXN | H2O + D-myo-inositol (1,4,5)-trisphosphate → phosphate + D-myo-inositol (1,4)-bisphosphate | cytosol | - | GLYMA.17G000600 or GLYMA.07G273800 or GLYMA.14G148400 or GLYMA.16G161500 or GLYMA.07G107000 or GLYMA.20G033400 or GLYMA.11G007800 or GLYMA.01G200500 or GLYMA.13G132700 or GLYMA.17G178700 or GLYMA.02G078700 or GLYMA.11G041600 or GLYMA.17G247600 or GLYMA.03G081200 or GLYMA.09G285200 or GLYMA.08G093200 or GLYMA.10G221000 or GLYMA.20G170500 or GLYMA.05G070400 or GLYMA.09G074600 or GLYMA.01G235300 or GLYMA.15G253900 or GLYMA.14G077900 or GLYMA.20G148600 or GLYMA.20G000800 or GLYMA.05G180400 or GLYMA.17G153000 | -
3.1.3.57-RXN | H2O + D-myo-inositol (1,4)-bisphosphate → phosphate + 1D-myo-inositol 4-monophosphate | cytosol | - | GLYMA.05G132200 or GLYMA.08G086800 or GLYMA.13G247100 | -
RXN-10952 | H2O + 1D-myo-inositol 4-monophosphate → phosphate + myo-inositol | cytosol | - | - | -
3.1.3.76-RXN | H2O + (9S,10S)-10-hydroxy-9-(phosphonooxy) octadecanoate → phosphate + (9S,10S)-9,10-dihydroxyoctadecanoate | cytosol | - | GLYMA.12G071800 or GLYMA.15G011400 or GLYMA.13G362400 or GLYMA.U020700 or GLYMA.02G056400 | -
3.5.1.26-RXN | H2O + N4-(beta;-N-acetyl-D-glucosaminyl)-L-asparagine → H+ + N-acetyl-beta;-glucosaminylamine + L-aspartate | cytosol | - | GLYMA.14G148200 or GLYMA.06G317300 | -
3.5.1.86-RXN | H2O + (R)-mandelamide → (R)-mandelate + ammonium | cytosol | - | GLYMA.08G106100 | -
3.6.1.17-RXN | H2O + P1,P4-bis(5'-guanosyl) tetraphosphate → 2 H+ + GTP + GMP | cytosol | - | GLYMA.09G117600 or GLYMA.10G195900 or GLYMA.20G194200 or GLYMA.07G165000 | -
3.7.1.8-RXN | H2O + 2,6-dioxo-6-phenylhexa-3-enoate → H+ + benzoate + 2-oxopent-4-enoate | cytosol | - | GLYMA.10G111700 or GLYMA.12G184300 or GLYMA.11G209300 or GLYMA.03G194800 or GLYMA.04G056700 | -
BENZOATE--COA-LIGASE-RXN | coenzyme A + ATP + benzoate → diphosphate + AMP + benzoyl-CoA | cytosol | - | - | -
RXN-6724 | benzoyl-CoA + benzyl alcohol → coenzyme A + benzylbenzoate | cytosol | - | GLYMA.19G242100 or GLYMA.10G159600 or GLYMA.03G244600 or GLYMA.02G001100 or GLYMA.19G242000 or GLYMA.03G244300 or GLYMA.01G152000 or GLYMA.03G244400 or GLYMA.19G241900 or GLYMA.10G000300 | -
RXN-6722 | S-adenosyl-L-methionine + benzoate → S-adenosyl-L-homocysteine + methyl benzoate | cytosol | - | GLYMA.16G134400 or GLYMA.16G134600 or GLYMA.16G134700 or GLYMA.06G010700 | -
RXN-13459 | 2-oxopent-4-enoate ⇌ (3Z)-2-oxopent-3-enoate | cytosol | - | - | -
RXN-13463 | (2Z)-2-hydroxypenta-2,4-dienoate ⇌ 2-oxopent-4-enoate | cytosol | - | - | -
RXN-7282 | (2E)-2-hydroxypenta-2,4-dienoate ⇌ 2-oxopent-4-enoate | cytosol | - | - | -
3.7.1.9-RXN | H2O + (2Z,4E)-2-hydroxy-6-oxohexa-2,4-dienoate → H+ + Formate + 2-oxopent-4-enoate | cytosol | - | GLYMA.10G172600 or GLYMA.04G224500 | -
4-NITROPHENYLPHOSPHATASE-RXN | H2O + 4-nitrophenyl phosphate → H+ + phosphate + 4-nitrophenol | cytosol | - | GLYMA.09G229200 or GLYMA.13G161900 or GLYMA.17G109400 or GLYMA.06G028100 or GLYMA.12G007500 or GLYMA.06G028200 | -
4.2.1.107-RXN | (24R,25R)-3alpha;,7alpha;,12alpha;,24-tetrahydroxy-5beta;-cholestanoyl CoA → H2O + (24E)-3alpha;,7alpha;,12alpha;-trihydroxy-5beta;-cholest-24-enoyl-CoA | cytosol | - | GLYMA.14G082800 or GLYMA.17G242300 | -
4.3.1.17-RXN | L-Serine → pyruvate + ammonium | cytosol | - | GLYMA.08G013500 or GLYMA.05G206600 | -